28091.9 (emmamglass/PATHGENN): Glyoxylate and dicarboxylate metabolism
Organism: Neisseria weaveri
9 reactions and 23 genes.
The model file names no subsystems; reactions are grouped by the subsystem or pathway that their identifiers have in BiGG, VMH, KEGG or MetaCyc, so a group may be only a fragment of its pathway.
Gene identifiers with a prefix, such as nwe:SAMEA3174300_1231, appear to be sequence matches in KEGG and can belong to other species.

1. Glycolaldehyde Dehydrogenase (rxn31785_c), EC 1.2.1.21
   Glycolaldehyde + H2O + NAD → Glycolate + NADH + 2 H+  (cytosol)
   Genes: nwe:SAMEA3174300_1231

2. (S)-2-Hydroxy-Acid Oxidase (rxn34231_c), EC 1.1.3.15
   O2 + Glycolate → H2O2 + Glyoxalate  (cytosol)
   Genes: nwe:SAMEA3174300_1200 or salq:SYNTR_0823 or dti:Desti_3223 or nwe:SAMEA3174300_1202 or nwe:SAMEA3174300_1201 or tcm:HL41_07295

3. Glycolate dehydrogenase (NAD) (rxn34300_c), EC 1.1.1.26, 1.1.1.29, 1.1.99.14
   NAD + Glycolate ⇌ NADH + Glyoxalate + H+  (cytosol)
   Genes: nwe:SAMEA3174300_1763

4. 2-Keto-4-Hydroxyglutaric Aldolase (rxn18964_c), EC 4.1.3.16, 4.1.3.42
   4-Hydroxy-2-oxoglutarate ⇌ Pyruvate + Glyoxalate  (cytosol)
   Genes: nwe:SAMEA3174300_0205

5. ICL (rxn38159_c), EC 4.1.3.1
   D-threo-Isocitric acid ⇌ Succinate + Glyoxalate  (cytosol)
   Genes: nzo:SAMEA4504057_0402

6. Phosphoglycolate Phosphatase, Glyoxysomal (rxn35247_c), EC 3.1.3.18
   2-Phosphoglycolate + H2O → Phosphate + Glycolate  (cytosol)
   Genes: nwe:SAMEA3174300_1276 or nwe:SAMEA3174300_0006 or dex:HWD60_14725 or chel:AL346_22045

7. Aminomethyltransferase (rxn19763_c), EC 1.4.4.2, 1.8.1.4, 2.1.2.10
   NAD + Glycine + Tetrahydrofolate ⇌ NADH + CO2 + NH3 + 5-10-Methylenetetrahydrofolate  (cytosol)
   Genes: age:AA314_08926 or nwe:SAMEA3174300_1369 or nwe:SAMEA3174300_1229 or nzo:SAMEA4504057_0861 or nwe:SAMEA3174300_0722 or nwe:SAMEA3174300_1223 or nwe:SAMEA3174300_0878

8. Nad+ Oxidoreductase (rxn33328_c), EC 1.17.1.9, 1.2.1.2
   NAD + Formate → NADH + CO2  (cytosol)
   Genes: sul:SYO3AOP1_0029

9. CAT (rxn31381_c), EC 1.11.1.21, 1.11.1.6
   2 H2O2 → 2 H2O + O2  (cytosol)
   Genes: nzo:SAMEA4504057_2326

Genes: nwe:SAMEA3174300_1231, nwe:SAMEA3174300_1200, salq:SYNTR_0823, dti:Desti_3223, nwe:SAMEA3174300_1202, nwe:SAMEA3174300_1201, tcm:HL41_07295, nwe:SAMEA3174300_1276, nwe:SAMEA3174300_0006, dex:HWD60_14725, chel:AL346_22045, nwe:SAMEA3174300_1763, age:AA314_08926, nwe:SAMEA3174300_1369, nwe:SAMEA3174300_1229, nzo:SAMEA4504057_0861, nwe:SAMEA3174300_0722, nwe:SAMEA3174300_1223, nwe:SAMEA3174300_0878, sul:SYO3AOP1_0029, nwe:SAMEA3174300_0205, nzo:SAMEA4504057_2326, nzo:SAMEA4504057_0402